One subsystem of Path2Models BMID000000142264, a genome-scale metabolic model of Helicobacter pylori 2018: 5 reactions and 5 genes.
The model assigns no subsystems; reactions are grouped by the KEGG pathway of their KEGG reaction, so a group may be only a fragment of its pathway. Arrows are two-way because the pipeline did not curate directions.

1. Hydrogen selenide:NADP+ oxidoreductase, EC 1.8.1.2, 1.8.1.9
   2 H(+) + 3 H2O + 3 NADP(+) + hydrogen selenide <=> 5 H(+) + selenous acid + 3 NADPH  (intracellular)
   Genes: hp2018_0809 or hp2018_1122

2. Selenomethionine:tRNAMet ligase (AMP-forming), EC 6.1.1.10
   diphosphate(3-) + AMP + Sem-tRNA(Met) <=> L-selenomethionine + ATP + tRNA(Met)  (intracellular)
   Genes: hp2018_09942

3. selenophosphate:L-seryl-tRNASec selenium transferase, EC 2.9.1.1
   H(+) + phosphate + L-selenocysteinyl-tRNA(Sec) <=> selenophosphate + L-seryl-tRNA(Sec)  (intracellular)
   Genes: hp2018_1450

4. Selenocystathionine L-homocysteine-lyase (deaminating), EC 4.4.1.8
   2 H(+) + NH4(+) + pyruvate + selenohomocysteine <=> 2 H(+) + L-selenocystathionine + H2O  (intracellular)
   Genes: hp2018_0115

5. methaneselenol:NADP+ oxidoreductase, EC 1.8.1.9
   2 H2O + 2 NADP(+) + methylselenol <=> 2 H(+) + Methylselenic acid + 2 NADPH  (intracellular)
   Genes: hp2018_0809 or hp2018_1122

Genes: hp2018_0809, hp2018_1122, hp2018_09942, hp2018_1450, hp2018_0115

Subsystem: Selenocompound metabolism